One subsystem of AGORA2 Blautia nov ERR2221260, a genome-scale metabolic model of Blautia nov ERR2221260, version 2.01: 6 reactions.

1. CODH/Acetyl-CoA synthase (Wood-Ljundahl), EC 2.3.1.169
   CO2 + CoA + Reduced ferredoxin + Methylcorrinoid iron sulfur protein → Acetyl-CoA + Corrinoid Iron sulfur protein + Oxidized ferredoxin + H2O + H+  (cytosol)

2. Methyltetrahydrofolate:corrinoid/iron-sulfur protein methyltransferase (MeTr), EC 2.1.1.258
   5-Methyltetrahydrofolate + Corrinoid Iron sulfur protein ⇌ Methylcorrinoid iron sulfur protein + 5,6,7,8-Tetrahydrofolate  (cytosol)

3. Formate Dehydrogenase(Ferredoxin dependent)
   CO2 + Reduced ferredoxin ⇌ Oxidized ferredoxin + Formate + H+  (cytosol)

4. Ferredoxin NADPH linked hydrogenase
   Reduced ferredoxin + H+ + NADPH ⇌ Oxidized ferredoxin + 2 Hydrogen + NADP+  (cytosol)

5. Ferredoxin NADH linked hydrogenase
   Reduced ferredoxin + H+ + NADH ⇌ Oxidized ferredoxin + 2 Hydrogen + NAD+  (cytosol)

6. 5,10-methylenetetrahydrofolate reductase (Ferredoxin) Electron bifurcating, EC 1.5.7.1
   Oxidized ferredoxin + 3 H+ + 5,10-Methylenetetrahydrofolate + 2 NADH ⇌ 5-Methyltetrahydrofolate + Reduced ferredoxin + 2 NAD+  (cytosol)

Subsystem: Wood-Ljungdahl Pathway